Path2Models BMID000000140454: Novobiocin biosynthesis
Organism: Bradyrhizobium japonicum (strain USDA 110)
2 reactions and 6 genes.
The model assigns no subsystems; reactions are grouped by the KEGG pathway of their KEGG reaction, so a group may be only a fragment of its pathway. Arrows are two-way because the pipeline did not curate directions.

1. L-tyrosine:2-oxoglutarate aminotransferase, EC 2.6.1.1, 2.6.1.5, 2.6.1.57, 2.6.1.9
   2-oxoglutarate + L-tyrosine zwitterion ⇌ 3-(4-hydroxyphenyl)pyruvate + L-glutamate  (intracellular)
   Genes: bll7416 or blr3627 or bll1397 or blr6225

2. Prephenate:NAD+ oxidoreductase(decarboxylating), EC 1.3.1.12, 1.3.1.43, 1.3.1.52
   prephenate + NAD(+) ⇌ NADH(2-) + CO(2) + 3-(4-hydroxyphenyl)pyruvate  (intracellular)
   Genes: bll1396 or MetaCyc_GJEJ_1409_MONOMER